One subsystem of Path2Models BMID000000142500, a genome-scale metabolic model of Streptococcus pyogenes A20: 12 reactions and 8 genes.
The model assigns no subsystems; reactions are grouped by the KEGG pathway of their KEGG reaction, so a group may be only a fragment of its pathway. Arrows are two-way because the pipeline did not curate directions.

- 2 H(+) + 5-phosphoribosyl diphosphate + quinolinate(2-) <=> diphosphate(3-) + CO(2) + nicotinate beta-D-ribonucleotide in the intracellular. Nicotinate-nucleotide:pyrophosphate phosphoribosyltransferase (carboxylating) (EC 2.4.2.19), encoded by A20_0220.
- nicotinate beta-D-ribonucleotide + H2O <=> beta-D-ribosylnicotinate + phosphate in the intracellular. Nicotinate D-ribonucleotide phosphohydrolase (EC 3.1.3.5), encoded by A20_0719c.
- H(+) + nicotinate + alpha-D-ribose 1-phosphate(2-) <=> beta-D-ribosylnicotinate + phosphate in the intracellular. Nicotinate D-ribonucleoside:orthophosphate ribosyltransferase (EC 2.4.2.1), encoded by A20_0739 or A20_0740.
- H(+) + nicotinate beta-D-ribonucleotide + ATP <=> diphosphate(3-) + deamido-NAD(2-) in the intracellular. ATP:nicotinamide-nucleotide adenylyltransferase (EC 2.7.7.1, 2.7.7.18), encoded by A20_0313.
- H(+) + diphosphate(3-) + AMP + NAD(+) <=> NH4(+) + ATP + deamido-NAD(2-) in the intracellular. deamido-NAD+:ammonia ligase (AMP-forming) (EC 6.3.1.5, 6.3.5.1), encoded by A20_1400c.
- H2O + ATP + deamido-NAD(2-) + L-glutamine zwitterion <=> H(+) + diphosphate(3-) + AMP + NAD(+) + L-glutamate in the intracellular. Deamido-NAD+:L-glutamine amido-ligase (AMP-forming) (EC 6.3.1.5, 6.3.5.1), encoded by A20_1400c.
- H(+) + ATP + beta-nicotinamide D-ribonucleotide <=> diphosphate(3-) + NAD(+) in the intracellular. ATP:nicotinamide-nucleotide adenylyltransferase (EC 2.7.7.1, 2.7.7.18), encoded by A20_0313.
- H(+) + NADP(+) + ADP <=> ATP + NAD(+) in the intracellular. ATP:NAD+ 2'-phosphotransferase (EC 2.7.1.23), encoded by A20_0887.
- NADPH + NAD(+) <=> NADH(2-) + NADP(+) in the intracellular. NADPH:NAD+ oxidoreductase (EC 1.6.1.1, 1.6.1.2), encoded by A20_0887.
- H(+) + nicotinate + 5-phosphoribosyl diphosphate <=> diphosphate(3-) + nicotinate beta-D-ribonucleotide in the intracellular. Nicotinate D-ribonucleotide:diphosphate phosphoribosyltransferase (EC 2.4.2.11), encoded by A20_1401c.
- H2O + beta-nicotinamide D-ribonucleotide <=> beta-nicotinamide D-riboside + phosphate in the intracellular. Nicotinamide ribonucleotide phosphohydrolase (EC 3.1.3.5), encoded by A20_0719c.
- H(+) + nicotinamide + alpha-D-ribose 1-phosphate(2-) <=> beta-nicotinamide D-riboside + phosphate in the intracellular. N-Ribosylnicotinamide:orthophosphate ribosyltransferase (EC 2.4.2.1), encoded by A20_0739 or A20_0740.

Subsystem: Nicotinate and nicotinamide metabolism